One subsystem of gapfilled (petemeng/metagenomics-best-practices), a genome-scale metabolic model of an organism or community that the file does not name: 4 reactions and 2 genes.
The model file names no subsystems; reactions are grouped by the subsystem or pathway that their identifiers have in BiGG, VMH, KEGG or MetaCyc, so a group may be only a fragment of its pathway.

reaction | equation | compartment | EC | gene rule | PMID
Hydroxymethylpyrimidine kinase (CTP) | 4-Amino-5-hydroxymethyl-2-methylpyrimidine + CTP => 4-Amino-2-methyl-5-phosphomethylpyrimidine + CDP + H+ | cytosol | - | SGB_008__k141_23745_1 | -
Hydroxymethylpyrimidine kinase (UTP) | 4-Amino-5-hydroxymethyl-2-methylpyrimidine + UTP => 4-Amino-2-methyl-5-phosphomethylpyrimidine + H+ + UDP | cytosol | - | SGB_008__k141_23745_1 | -
Hydroxymethylpyrimidine kinase (GTP) | 4-Amino-5-hydroxymethyl-2-methylpyrimidine + GTP => 4-Amino-2-methyl-5-phosphomethylpyrimidine + GDP + H+ | cytosol | - | SGB_008__k141_23745_1 | -
5,10-methylenetetrahydrofolate reductase (FADH2) | FADH2 + H+ + 5,10-Methylenetetrahydrofolate => 5-Methyltetrahydrofolate + FAD | cytosol | 1.7.99.5 | SGB_008__k141_12371_5 | -

Subsystem: Vitamins and Cofactor Biosynthesis